One subsystem of 28189.7 (emmamglass/PATHGENN), a genome-scale metabolic model of Capnocytophaga cynodegmi: 12 reactions and 15 genes.
The model file names no subsystems; reactions are grouped by the subsystem or pathway that their identifiers have in BiGG, VMH, KEGG or MetaCyc, so a group may be only a fragment of its pathway.
Gene identifiers with a prefix, such as ccyn:CGC48_10280, appear to be sequence matches in KEGG and can belong to other species.

- ATP + CoA + Succinate <=> ADP + Phosphate + Succinyl-CoA in the cytosol. Succinate Thiokinase (EC 6.2.1.5), encoded by ccyn:CGC48_10280 or ccyn:CGC48_01940.
- Dihydrolipoamide-E + Succinyl-CoA <=> S-Succinyldihydrolipoamide-E + CoA in the cytosol. 2-oxoacid dehydrogenase family protein (EC 2.3.1.61), encoded by ccyn:CGC48_03045 or ccyn:CGC48_03325.
- 3-Carboxy-1-hydroxypropyl-ThPP + Enzyme N6-(lipoyl)lysine <=> TPP + S-Succinyldihydrolipoamide-E in the cytosol. 2-oxoglutarate dehydrogenase E1 component, putative / oxoglutarate decarboxylase, putative / alpha-ketoglutaric dehydrogenase, putative (EC 1.2.4.2), encoded by ccyn:CGC48_03310.
- 2-Oxoglutarate + TPP + H+ => 3-Carboxy-1-hydroxypropyl-ThPP + CO2 in the cytosol. 2-Oxoglutarate Dehydrogenase E1 Component, Putative / Oxoglutarate Decarboxylase, Putative / Alpha-Ketoglutaric Dehydrogenase, Putative (EC 1.2.4.2), encoded by ccyn:CGC48_03310.
- Q + Succinate <=> QH2 + Fumarate in the cytosol. Complex_II (EC 1.3.5.1), encoded by ccyn:CGC48_02940 or ccyn:CGC48_02950 or ccyn:CGC48_02955 or caba:SBC2_75270.
- L-Malate <=> H2O + Fumarate in the cytosol. Fumarate Hydratase (EC 4.2.1.2), encoded by ccyn:CGC48_00930.
- NAD + L-Malate <=> NADH + Oxaloacetate + H+ in the cytosol. Malate Dehydrogenase (Nad) (EC 1.1.1.299, 1.1.1.37), encoded by ccyn:CGC48_08680.
- H2O + Acetyl-CoA + Oxaloacetate => CoA + H+ + Citrate in the cytosol. Citrate Synthase (EC 2.3.3.1, 2.3.3.16, 2.3.3.3), encoded by ccyn:CGC48_08345.
- Citrate <=> H2O + cis-Aconitate in the cytosol. Aconitate Hydratase (EC 4.2.1.3, 4.2.1.4), encoded by ccyn:CGC48_05550 or hyf:DTO96_101282.
- cis-Aconitate + H2O <=> Isocitrate in the cytosol. Aconitate Hydratase, Cytoplasmic, Putative / Citrate Hydro-Lyase/Aconitase, Putative (EC 4.2.1.3), encoded by ccyn:CGC48_05550 or hyf:DTO96_101282.
- NADP + Isocitrate <=> NADPH + H+ + Oxalosuccinate in the cytosol. Isocitrate:Nadp+ Oxidoreductase (EC 1.1.1.42), encoded by ccyn:CGC48_08305.
- Oxalosuccinate + H+ => CO2 + 2-Oxoglutarate in the cytosol. IDH (ambiguous) (EC 1.1.1.42, 4.1.1.-), encoded by ccyn:CGC48_08305.

Subsystem: Citrate cycle (TCA cycle)